Histidine metabolism in Kytococcus sedentarius DSM 20547
Subsystem of AGORA2 Kytococcus sedentarius DSM 20547, a genome-scale metabolic model of Kytococcus sedentarius DSM 20547, version 2.01. It holds 14 reactions and 14 genes.
Reactions are grouped by the subsystem they have in other AGORA2 strains.

1. histidinol-phosphatase, EC 3.1.3.15
   H2O + L-Histidinol phosphate → L-Histidinol + phosphate  (cytoplasm)
   Genes: 478801.5.916_11_8.peg

2. histidinol dehydrogenase, EC 1.1.1.23
   H2O + L-Histidinol + 2 NAD+ → 3 H+ + L-histidine + 2 NADH  (cytoplasm)
   Genes: 478801.5.914_15.peg

3. Histidase, EC 4.3.1.3
   L-histidine → Ammonium + Urocanate  (cytoplasm)
   Genes: g.1725.peg.1671

4. Urocanase, EC 4.2.1.49
   H2O + Urocanate → 4-Imidazolone-5-propanoate  (cytoplasm)
   Genes: g.1725.peg.1116

5. Imidazolonepropionase, EC 3.5.2.7
   4-Imidazolone-5-propanoate + H2O → N-Formimidoyl-L-glutamate + H+  (cytoplasm)
   Genes: g.1725.peg.1055

6. formimidoylglutamase, EC 3.5.3.8
   N-Formimidoyl-L-glutamate + H2O + H+ → Formamide + L-glutamate  (cytoplasm)
   Genes: g.1725.peg.1818 or g.1725.peg.2501

7. Histidinol-phosphate aminotransferase (EC 2.6.1.9)
   2-Oxoglutarate + L-Histidinol phosphate ⇌ L-glutamate + 3-(Imidazol-4-yl)-2-oxopropyl phosphate  (cytoplasm)
   Genes: 478801.5.915_9.peg

8. L-histidinol:NAD+ oxidoreductase
   L-Histidinol + NAD+ ⇌ H+ + L-Histidinal + NADH  (cytoplasm)
   Genes: g.1725.peg.2074 or g.1725.peg.2074

9. L-histidinal:NAD+ oxidoreductase
   H2O + L-Histidinal + NAD+ → 2 H+ + L-histidine + NADH  (cytoplasm)
   Genes: g.1725.peg.2074 or g.1725.peg.2074

10. imidazoleglycerol-phosphate dehydratase, EC 4.2.1.19
   D-erythro-1-(Imidazol-4-yl)glycerol 3-phosphate → H2O + 3-(Imidazol-4-yl)-2-oxopropyl phosphate  (cytoplasm)
   Genes: 478801.5.916_11_8.peg

11. Imidazole Acetaldeyde Dehydrogenase, EC 1.2.1.3
   H2O + imidazole-4-acetaldehyde + NAD+ → 2 H+ + imidazol-4-ylacetate + NADH  (cytoplasm)
   Genes: g.1725.peg.2292 or g.1725.peg.997 or g.1725.peg.1187

12. phosphoribosyl-ATP pyrophosphatase, EC 3.6.1.31
   H2O + 1-(5-Phosphoribosyl)-ATP → H+ + Diphosphate + 1-(5-Phosphoribosyl)-AMP  (cytoplasm)
   Genes: 478801.5.920_5_4.peg

13. phosphoribosyl-AMP cyclohydrolase, EC 3.5.4.19
   H2O + 1-(5-Phosphoribosyl)-AMP → 1-(5-Phosphoribosyl)-5-[(5-phosphoribosylamino)methylideneamino]imidazole-4-carboxamide  (cytoplasm)
   Genes: 478801.5.920_5_4.peg

14. 1-(5-phosphoribosyl)-5-[(5-phosphoribosylamino)methylideneamino)imidazole-4-carboxamide isomerase, EC 5.3.1.16
   1-(5-Phosphoribosyl)-5-[(5-phosphoribosylamino)methylideneamino]imidazole-4-carboxamide ⇌ 5-[(5-phospho-1-deoxyribulos-1-ylamino)methylideneamino]-1-(5-phosphoribosyl)imidazole-4-carboxamide  (cytoplasm)
   Genes: 478801.5.918_6.peg

Genes: g.1725.peg.1818, g.1725.peg.2501, g.1725.peg.1671, 478801.5.914_15.peg, g.1725.peg.2074, 478801.5.916_11_8.peg, 478801.5.915_9.peg, g.1725.peg.2292, g.1725.peg.997, g.1725.peg.1187, g.1725.peg.1055, 478801.5.920_5_4.peg, 478801.5.918_6.peg, g.1725.peg.1116